Organism: Campylobacter showae CSUNSWCD
Category: Metabolite Pathway / Metabolic
Propagated by homology from SMP0653495

Description
The metabolism of 1-Acyl-sn-glycero-3-phosphoethanolamine compounds represents a tightly coordinated sequence of biosynthetic and degradative processes that connect lipid metabolism with central carbon pathways such as glycolysis. The pathway typically begins with the formation of glycerol 3-phosphate, generated through the NADPH-dependent reduction of dihydroxyacetone phosphate (DHAP) by glycerol-3-phosphate dehydrogenase, linking the lipid pathway to glycolytic intermediates. This glycerol 3-phosphate then serves as a foundational scaffold for phospholipid biosynthesis. In the first acylation step, glycerol-3-phosphate acyltransferase transfers an acyl group from a corresponding acyl-CoA (such as lauroyl-, myristoyl-, or palmitoyl-CoA) to the sn-1 position, producing a lysophosphatidic acid (LysoPA) species. A second acyl chain, typically unsaturated, is added at the sn-2 position by 1-acylglycerol-3-phosphate O-acyltransferase, forming a fully acylated phosphatidic acid (PA). This PA is then activated by CDP-diglyceride synthetase using cytidine triphosphate (CTP) to yield CDP-diacylglycerol (CDP-DG), a key intermediate in the biosynthesis of phospholipids. Through the action of phosphatidylserine synthase, L-serine is incorporated to form phosphatidylserine (PS), which is subsequently decarboxylated by phosphatidylserine decarboxylase to produce phosphatidylethanolamine (PE). This PE can then undergo N-acylation of its ethanolamine headgroup, catalyzed by phospholipase A1, which transfers an additional acyl group (often saturated) from an acyl-CoA to form 1-Acyl-sn-glycero-3-phosphoethanolamine (N-acyl-PE). At this point, the N-acyl-PE molecule may function as a membrane-associated signaling or structural lipid. However, it can also be routed back into central metabolism. Glycerophosphoryl diester phosphodiesterase hydrolyzes the compound to yield 1-acyl-sn-glycerol 3-phosphate, ethanolamine, and a proton. The liberated ethanolamine is further catabolized by ethanolamine ammonia-lyase, which converts it into acetaldehyde and ammonia. Acetaldehyde is then oxidized by acetaldehyde dehydrogenase in the presence of NAD⁺ and Coenzyme A to form acetyl-CoA, a core metabolic intermediate that feeds directly into the TCA cycle or glycolysis via the acetyl-CoA.

Pathway: 1-Acyl-sn-glycero-3-phosphoglycerol (N-C14:0) metabolism (SMP0696699)